MegaModel for ASV10516 from 3 GCFs (ModelSEED/ProjectNotebooks): Methionine Metabolism
Organism: an organism or community that the file does not name
8 reactions and 7 genes.
The model file names no subsystems; reactions are grouped by the subsystem or pathway that their identifiers have in BiGG, VMH, KEGG or MetaCyc, so a group may be only a fragment of its pathway.

- L-cystathionine + H2O -> 2-Oxobutanoate + L-cysteine + Ammonium in the cytosol. Cystathionine G-Lyase (EC 4.4.1.1), encoded by CVAR_RS00840. Rhea 14008; KEGG R01001; MetaNetX MNXR97012.
- L-cystathionine + H2O -> L-homocysteine + Ammonium + Pyruvate in the cytosol. cystathionine b-lyase (EC 4.4.1.8), encoded by CVAR_RS05590. MetaNetX MNXR93712.
- S-Adenosyl-L-methionine + L-homocysteine -> S-Adenosyl-L-homocysteine + H+ + L-methionine in the cytosol. homocysteine S-methyltransferase (EC 2.1.1.10), encoded by CVAR_RS06850. MetaNetX MNXR2929.
- ATP + H2O + L-methionine -> S-Adenosyl-L-methionine + phosphate + Diphosphate in the cytosol. Methionine Adenosyltransferase (EC 2.5.1.6), encoded by CVAR_RS07910. Rhea 21083; KEGG R00177; MetaNetX MNXR101407.
- S-Methyl-L-methionine + L-homocysteine -> H+ + 2 L-methionine in the cytosol. Homocysteine Methyltransferase (EC 2.1.1.10), encoded by CVAR_RS06850. MetaNetX MNXR2930.
- Acetyl-CoA + L-homoserine <-> O-Acetyl-L-homoserine + CoA in the cytosol. homoserine O-trans-acetylase (EC 2.3.1.31), encoded by CVAR_RS11740 or CVAR_RS07080. MetaNetX MNXR3046.
- O-Acetyl-L-homoserine + Hydrogen sulfide -> Acetate + H+ + L-homocysteine in the cytosol. O-acetylhomoserine (thiol)-lyase (EC 2.5.1.49), encoded by CVAR_RS11735. MetaNetX MNXR30666.
- O-Succinyl-L-homoserine + Hydrogen sulfide -> H+ + L-homocysteine + Succinate in the cytosol. O-succinylhomoserine lyase (H2S), irreversible (EC 4.2.99.9), encoded by CVAR_RS11735. MetaNetX MNXR32404.

Genes: CVAR_RS11735, CVAR_RS00840, CVAR_RS05590, CVAR_RS06850, CVAR_RS11740, CVAR_RS07080, CVAR_RS07910